Inositol phosphate metabolism in an organism or community that the file does not name
Subsystem of SRR9205580.asm1 (Gibbons-Lab/2021_microbiome_course_data), a genome-scale metabolic model of an organism or community that the file does not name. It holds 3 reactions and 1 gene.
The model file names no subsystems; reactions are grouped by the subsystem or pathway that their identifiers have in BiGG, VMH, KEGG or MetaCyc, so a group may be only a fragment of its pathway.

1. Myo Inositol 1 phosphate synthase, EC 5.5.1.4
   D-Glucose 6-phosphate → 1D-myo-Inositol 1-phosphate  (cytosol)
   MetaNetX MNXR101571

2. 1D-myo-inositol-3-phosphate lyase (isomerizing), EC 5.5.1.4
   D-Glucose 6-phosphate ⇌ 1D-myo-Inositol 3-phosphate  (cytosol)
   Rhea 10716, 10717; KEGG R07324; MetaNetX MNXR101575

3. 1D-myo-Inositol 3-phosphate phosphohydrolase, EC 3.1.3.25
   H2O + 1D-myo-Inositol 3-phosphate → Myo-Inositol + Phosphate  (cytosol)
   Genes: k141_17_43
   Rhea 30739, 30740; KEGG R01187; MetaNetX MNXR101574